Sulfur metabolism in an organism or community that the file does not name
Subsystem of 644_or_mb1_mdr_rdr_dp_mb2_lib_bz_fix (JorgeAEP/JorgeEspejel_MasterThesis), a genome-scale metabolic model of an organism or community that the file does not name. It holds 7 reactions and 7 genes.
The model file names no subsystems; reactions are grouped by the subsystem or pathway that their identifiers have in BiGG, VMH, KEGG or MetaCyc, so a group may be only a fragment of its pathway.

reaction | equation | compartment | EC | gene rule | PMID
APSR: Adenosine 5'-phosphosulfate reductase; | Adenosine 5'-phosphosulfate + Reduced thioredoxin → AMP + 2 H+ + Sulfite + Oxidized thioredoxin | cytosol | 1.8.4.10 | JMCDPC_00029 or JMCDPC_01056 or JMCDPC_02404 | -
APSR2: Adenosine 5  phosphosulfate reductase | Adenosine 5'-phosphosulfate + Glutaredoxin (reduced) → AMP + Glutaredoxin (oxidized) + 2 H+ + Sulfite | cytosol | - | JMCDPC_04226 | -
FDMO5: FMNH2 dependent monooxygenase  pentanesulfonate | Reduced FMN + O2 + Pentanesulfonate → FMN + H+ + H2O + Sulfite + Pentanal | cytosol | - | JMCDPC_02520 | -
FDMO7: FMNH2 dependent dimethylsulfone monooxygenase | 2 Reduced FMN + 2 O2 + Dimethyl sulfone → Formaldehyde + 2 FMN + H+ + 2 H2O + Methanesulfonate | cytosol | - | JMCDPC_02529 | -
FDMOtau: FMNH2 dependent monooxygenase | Reduced FMN + O2 + Taurine → Aminoacetaldehyde + FMN + H+ + H2O + Sulfite | cytosol | - | JMCDPC_02520 | -
ALDD31: Aminoacetaldehyde oxidation | Aminoacetaldehyde + H2O + NAD+ ⇌ Glycine + 2 H+ + NADH | cytosol | - | JMCDPC_01442 | -
PAPSSH | 2 H+ + Adenosine 3',5'-bisphosphate + Sulfate ⇌ H2O + 3'-Phosphoadenylyl sulfate | cytosol | 3.6.2.2 | - | -

Genes: JMCDPC_01442, JMCDPC_00029, JMCDPC_01056, JMCDPC_02404, JMCDPC_04226, JMCDPC_02520, JMCDPC_02529